Vitamin B12 metabolism in Parasutterella excrementihominis YIT 11859
Subsystem of AGORA 1.03 Parasutterella excrementihominis YIT 11859, a genome-scale metabolic model of Parasutterella excrementihominis YIT 11859. It holds 10 reactions and 2 genes.

1. Cobinamide adenyltransferase (CBIAT), EC 2.5.1.17
   ATP + Cobinamide + H+ <=> Adenosyl cobinamide + triphosphate(5-)  (cytosol)
   Genes: unknown gene

2. Adenosyl cobinamide kinase (ADOCBIK), EC 2.7.1.156
   Adenosyl cobinamide + ATP => Adenosyl cobinamide phosphate + ADP + H+  (cytosol)
   Genes: unknown gene

3. Adenosyl cobinamide phosphate guanyltransferase (ACBIPGT), EC 2.7.7.62
   Adenosyl cobinamide phosphate + GTP + H+ => Adenosine-GDP-cobinamide + Diphosphate  (cytosol)
   Genes: unknown gene

4. Adenosylcobalamin 5-phosphate synthase (ADOCBLS), EC 2.7.8.26
   Adenosine-GDP-cobinamide + N1-(alpha-D-ribosyl)-5,6-dimethylbenzimidazole => Adenosylcobalamin + GMP + H+  (cytosol)
   Genes: unknown gene

5. Oxygen Independent coproporphyrinogen-III oxidase (CPPPGO2), EC 1.3.98.3, 1.3.99.22
   2 S-Adenosyl-L-methionine + Coproporphyrinogen III => 2 CO2 + 2 5-Deoxyadenosine + 2 L-methionine + Protoporphyrinogen IX  (cytosol)
   Genes: g.3277.peg.1638

6. protoporphyrinogen oxidase (anaerobic) (PPPGO3), EC 1.3.3.4
   3 Fumarate + Protoporphyrinogen IX => Protoporphyrin + 3 Succinate  (cytosol)
   Genes: g.3277.peg.268

7. alpha-ribazole 5-phosphate phosphatase (RZ5PP), EC 3.1.3.73
   N1-(5-Phospho-alpha-D-ribosyl)-5,6-dimethylbenzimidazole + H2O => phosphate + N1-(alpha-D-ribosyl)-5,6-dimethylbenzimidazole  (cytosol)
   Genes: unknown gene

8. uroporphyrinogen methyltransferase (UPP3MT), EC 2.1.1.107
   2 S-Adenosyl-L-methionine + Uroporphyrinogen III => 2 S-Adenosyl-L-homocysteine + dihydrosirohydrochlorin + H+  (cytosol)
   Genes: unknown gene

9. sirohydrochlorin dehydrogenase (NAD) (SHCHD2), EC 1.3.1.76
   dihydrosirohydrochlorin + NAD+ => H+ + NADH + sirohydrochlorin  (cytosol)
   Genes: unknown gene

10. sirohydrochlorin ferrochelatase (SHCHF), EC 4.99.1.4
   Fe2+ + sirohydrochlorin => 3 H+ + Siroheme  (cytosol)
   Genes: unknown gene

Genes: g.3277.peg.1638, g.3277.peg.268